A KEGG organism pathway
Organism: Sphingobacterium sp. CZ-2 (Prokaryotes > Bacteria > Bacteroidota > Sphingobacterium)
Projected from a reference pathway through KEGG orthologs, so not all of it need apply to this organism.

Reaction sequence 1
(1) D-Glyceraldehyde 3-phosphate + Pyruvate <=> 1-Deoxy-D-xylulose 5-phosphate. Pyruvate + D-Glyceraldehyde 3-phosphate <=> 1-Deoxy-D-xylulose 5-phosphate + CO2 (R05636, EC 2.2.1.7). Catalysed by 1-deoxy-D-xylulose-5-phosphate synthase: E3D81_00010.
(2) 1-Deoxy-D-xylulose 5-phosphate => 2-C-Methyl-D-erythritol 4-phosphate. 2-C-Methyl-D-erythritol 4-phosphate + NADP+ <=> 1-Deoxy-D-xylulose 5-phosphate + NADPH + H+ (R05688, EC 1.1.1.267). Catalysed by 1-deoxy-D-xylulose-5-phosphate reductoisomerase: E3D81_11105.
(3) 2-C-Methyl-D-erythritol 4-phosphate => 4-(Cytidine 5'-diphospho)-2-C-methyl-D-erythritol. 2-C-Methyl-D-erythritol 4-phosphate + CTP <=> 4-(Cytidine 5'-diphospho)-2-C-methyl-D-erythritol + Diphosphate (R05633, EC 2.7.7.60). Catalysed by 2-C-methyl-D-erythritol 4-phosphate cytidylyltransferase: E3D81_12880.
(4) 4-(Cytidine 5'-diphospho)-2-C-methyl-D-erythritol => 2-Phospho-4-(cytidine 5'-diphospho)-2-C-methyl-D-erythritol. 4-(Cytidine 5'-diphospho)-2-C-methyl-D-erythritol + ATP <=> 2-Phospho-4-(cytidine 5'-diphospho)-2-C-methyl-D-erythritol + ADP (R05634, EC 2.7.1.148). Catalysed by 4-diphosphocytidyl-2-C-methyl-D-erythritol kinase: E3D81_03785.
(5) 2-Phospho-4-(cytidine 5'-diphospho)-2-C-methyl-D-erythritol => 2-C-Methyl-D-erythritol 2,4-cyclodiphosphate. 2-Phospho-4-(cytidine 5'-diphospho)-2-C-methyl-D-erythritol <=> 2-C-Methyl-D-erythritol 2,4-cyclodiphosphate + CMP (R05637, EC 4.6.1.12). Catalysed by 2-C-methyl-D-erythritol 2,4-cyclodiphosphate synthase: E3D81_09445.
(6) 2-C-Methyl-D-erythritol 2,4-cyclodiphosphate => 1-Hydroxy-2-methyl-2-butenyl 4-diphosphate. 2-C-Methyl-D-erythritol 2,4-cyclodiphosphate + 2 Reduced ferredoxin <=> 1-Hydroxy-2-methyl-2-butenyl 4-diphosphate + H2O + 2 Oxidized ferredoxin (R08689, EC 1.17.7.1). Catalysed by (E)-4-hydroxy-3-methylbut-2-enyl-diphosphate synthase: ispG (E3D81_09625). Alternatively: 1-Hydroxy-2-methyl-2-butenyl 4-diphosphate + H2O + Oxidized flavodoxin <=> 2-C-Methyl-D-erythritol 2,4-cyclodiphosphate + Reduced flavodoxin (R10859, EC 1.17.7.3). Catalysed by (E)-4-hydroxy-3-methylbut-2-enyl-diphosphate synthase: ispG.
(7) 1-Hydroxy-2-methyl-2-butenyl 4-diphosphate => Isopentenyl diphosphate. 1-Hydroxy-2-methyl-2-butenyl 4-diphosphate + 2 Reduced ferredoxin + 2 H+ <=> Isopentenyl diphosphate + 2 Oxidized ferredoxin + H2O (R05884, EC 1.17.7.4). Catalysed by 4-hydroxy-3-methylbut-2-en-1-yl diphosphate reductase: E3D81_15560.
(8) Isopentenyl diphosphate <=> Dimethylallyl diphosphate (R01123, EC 5.3.3.2). Catalysed by isopentenyl-diphosphate Delta-isomerase: E3D81_14230.

Reaction sequence 2
(1) Dimethylallyl diphosphate + Isopentenyl diphosphate => Geranyl diphosphate. Dimethylallyl diphosphate + Isopentenyl diphosphate <=> Diphosphate + Geranyl diphosphate (R01658, EC 2.5.1.1). Catalysed by geranylgeranyl diphosphate synthase, type II: E3D81_09475.
(2) Geranyl diphosphate + Isopentenyl diphosphate => trans,trans-Farnesyl diphosphate. Geranyl diphosphate + Isopentenyl diphosphate <=> Diphosphate + trans,trans-Farnesyl diphosphate (R02003, EC 2.5.1.10). Catalysed by geranylgeranyl diphosphate synthase, type II: E3D81_09475.
(3) trans,trans-Farnesyl diphosphate + Isopentenyl diphosphate => Geranylgeranyl diphosphate. trans,trans-Farnesyl diphosphate + Isopentenyl diphosphate <=> Diphosphate + Geranylgeranyl diphosphate (R02061, EC 2.5.1.29). Catalysed by geranylgeranyl diphosphate synthase, type II: E3D81_09475.

Further reactions
* Acetyl-CoA <=> Acetoacetyl-CoA. 2 Acetyl-CoA <=> CoA + Acetoacetyl-CoA (R00238, EC 2.3.1.9). Catalysed by acetyl-CoA C-acetyltransferase: E3D81_02105.
* trans-Anhydromevalonate 5-phosphate => Isopentenyl phosphate. trans-Anhydromevalonate 5-phosphate <=> Isopentenyl phosphate + CO2 (R12895, EC 4.1.1.126). Catalysed by flavin prenyltransferase: E3D81_12835.
* 1-Hydroxy-2-methyl-2-butenyl 4-diphosphate => Dimethylallyl diphosphate. Dimethylallyl diphosphate + 2 Oxidized ferredoxin + H2O <=> 1-Hydroxy-2-methyl-2-butenyl 4-diphosphate + 2 Reduced ferredoxin + 2 H+ (R08210, EC 1.17.7.4). Catalysed by 4-hydroxy-3-methylbut-2-en-1-yl diphosphate reductase: E3D81_15560.
* trans,trans-Farnesyl diphosphate => di-trans,poly-cis-Undecaprenyl diphosphate. trans,trans-Farnesyl diphosphate + 8 Isopentenyl diphosphate <=> di-trans,poly-cis-Undecaprenyl diphosphate + 8 Diphosphate (R06447, EC 2.5.1.31). Catalysed by undecaprenyl diphosphate synthase: E3D81_07380.
* trans,trans-Farnesyl diphosphate => all-trans-Octaprenyl diphosphate. trans,trans-Farnesyl diphosphate + 5 Isopentenyl diphosphate <=> all-trans-Octaprenyl diphosphate + 5 Diphosphate (R09248, EC 2.5.1.90). Catalysed by octaprenyl-diphosphate synthase: E3D81_01635.

Compounds on the reference map, across all species
Pyruvate; Acetyl-CoA; D-Glyceraldehyde 3-phosphate; Isopentenyl diphosphate; Dimethylallyl diphosphate; Acetoacetyl-CoA; Geranyl diphosphate; Geranylgeranyl diphosphate; (S)-3-Hydroxy-3-methylglutaryl-CoA; (R)-Mevalonate; trans,trans-Farnesyl diphosphate; (R)-5-Phosphomevalonate; (2E,6E)-Farnesol; (R)-5-Diphosphomevalonate; all-trans-Hexaprenyl diphosphate; cis-1,4-Polyisoprene; 2-trans,6-trans-Farnesal; all-trans-Nonaprenyl diphosphate; all-trans-Octaprenyl diphosphate; all-trans-Heptaprenyl diphosphate; Protein C-terminal S-farnesyl-L-cysteine; di-trans,poly-cis-Undecaprenyl diphosphate; Protein C-terminal S-farnesyl-L-cysteine methyl ester; Phytyl diphosphate; ditrans,polycis-Polyprenyl diphosphate; Polyprenol; 2-C-Methyl-D-erythritol 4-phosphate; 4-(Cytidine 5'-diphospho)-2-C-methyl-D-erythritol; 2-Phospho-4-(cytidine 5'-diphospho)-2-C-methyl-D-erythritol; 1-Deoxy-D-xylulose 5-phosphate; 2-C-Methyl-D-erythritol 2,4-cyclodiphosphate; 1-Hydroxy-2-methyl-2-butenyl 4-diphosphate; Isoprene; 2-cis,6-trans-Farnesyl diphosphate; all-trans-Decaprenyl diphosphate; trans,octacis-Decaprenyl diphosphate; Farnesylcysteine; 2-cis,6-cis-Farnesyl diphosphate; tritrans,heptacis-Undecaprenyl diphosphate; trans,polycis-Polyprenyl diphosphate; S-Farnesyl protein; trans,trans-Farnesyl phosphate; Isopentenyl phosphate; (R)-Mevalonate 3-phosphate; (R)-Mevalonate 3,5-bisphosphate; trans-Anhydromevalonate 5-phosphate

The pathway described above: Terpenoid backbone biosynthesis - Sphingobacterium sp. CZ-2
KEGG pathway sphz00900
Class: Metabolism > Metabolism of terpenoids and polyketides

Terpenoids, also known as isoprenoids, are a large class of natural products consisting of isoprene (C5) units. There are two biosynthetic pathways, the mevalonate pathway and the non-mevalonate pathway or the MEP/DOXP pathway, for the terpenoid building blocks: isopentenyl diphosphate (IPP) and dimethylallyl diphosphate (DMAPP). The action of prenyltransferases then generates higher-order building blocks: geranyl diphosphate (GPP), farsenyl diphosphate (FPP), and geranylgeranyl diphosphate (GGPP), which are the precursors of monoterpenoids (C10), sesquiterpenoids (C15), and diterpenoids (C20), respectively. Condensation of these building blocks gives rise to the precursors of sterols (C30) and carotenoids (C40). The MEP/DOXP pathway is absent in higher animals and fungi, but in green plants the MEP/DOXP and mevalonate pathways co-exist in separate cellular compartments. The MEP/DOXP pathway, operating in the plastids, is responsible for the formation of essential oil monoterpenes and linalyl acetate, some sesquiterpenes, diterpenes, and carotenoids and phytol. The mevalonate pathway, operating in the cytosol, gives rise to triterpenes, sterols, and most sesquiterpenes.

Modules complete in this genome
* C10-C20 isoprenoid biosynthesis, bacteria (M00364)
* C5 isoprenoid biosynthesis, non-mevalonate pathway (M00096)

Related pathways
* Glycolysis / Gluconeogenesis; Ubiquinone and other terpenoid-quinone biosynthesis; Cysteine and methionine metabolism; Carotenoid biosynthesis
